S64_minglc_871_04-11-2021 (andreas-wagner-uzh/community-assembly-2022): Reactions with no subsystem (part 2 of 3)
Organism: an organism or community that the file does not name
749 reactions.

- hpyr <=> 2h3oppan in the cytosol. ijo1366_ECOLI_1053_HPYRI, no gene assigned.
- NADH + H+ + 2h3oppan <=> NAD + glyc-R in the cytosol. ijo1366_ECOLI_147_TRSARr, no gene assigned.
- tartr-L <=> CO2 + glyc-R in the cytosol. (R,R)-Tartrate carboxy-lyase, no gene assigned.
- L-Serine + Selenohomocysteine => H2O + Selenocystathionine in the cytosol. L-Serine hydro-lyase (adding homocysteine), no gene assigned.
- L-Serine + Tetrahydrofolate <=> H2O + Glycine + 5-10-Methylenetetrahydrofolate in the cytosol. ijo1366_ECOLI_1146_GHMT2r, no gene assigned.
- ATP + Glycine + 5-Phosphoribosylamine <=> ADP + Phosphate + H+ + gar in the cytosol. ijo1366_ECOLI_506_PRAGSr, no gene assigned.
- 10-Formyltetrahydrofolate + gar <=> H+ + Tetrahydrofolate + fgam in the cytosol. ijo1366_ECOLI_43_GARFT, no gene assigned.
- NADPH + H+ + dhf <=> NADP + Tetrahydrofolate in the cytosol. ijo1366_ECOLI_691_DHFR, no gene assigned.
- 10-Formyltetrahydrofolate + aicar <=> Tetrahydrofolate + fprica in the cytosol. ijo1366_ECOLI_42_AICART, no gene assigned.
- H2O + imp <=> fprica in the cytosol. ijo1366_ECOLI_946_IMPC, no gene assigned.
- H2O + ATP + L-Glutamine + fgam => ADP + Phosphate + L-Glutamate + H+ + fpram in the cytosol. ijo1366_ECOLI_484_PRFGS, no gene assigned.
- 2-Oxoglutarate + L-Tyrosine <=> L-Glutamate + p-hydroxyphenylpyruvate in the cytosol. ijo1366_ECOLI_376_TYRTA, no gene assigned.
- 2-Oxoglutarate + L-Alanine <=> Pyruvate + L-Glutamate in the cytosol. ijo1366_ECOLI_365_ALATA_L, no gene assigned.
- 2 Pyruvate + H+ => CO2 + alac-S in the cytosol. ijo1366_ECOLI_870_ACLS, no gene assigned.
- NADP + 23dhmb <=> NADPH + H+ + alac-S in the cytosol. ijo1366_ECOLI_70_KARA1, no gene assigned.
- CoA + Pyruvate => Acetyl-CoA + for in the cytosol. ijo1366_ECOLI_634_PFL, no gene assigned.
- Acetyl-CoA + gam1p => CoA + H+ + acgam1p in the cytosol. ijo1366_ECOLI_296_G1PACT, no gene assigned.
- UTP + H+ + acgam1p => PPi + uacgam in the cytosol. ijo1366_ECOLI_314_UAGDP, no gene assigned.
- uacgam + Phosphoenolpyruvate => Phosphate + uaccg in the cytosol. ijo1366_ECOLI_1119_UAGCVT, no gene assigned.
- uacgam + 3hmrsACP <=> ACP + u3aga in the cytosol. ijo1366_ECOLI_206_UAGAAT, no gene assigned.
- Malonyl-CoA + ACP <=> CoA + Malonyl-acyl-carrierprotein- in the cytosol. ijo1366_ECOLI_336_MCOATA, no gene assigned.
- H+ + Malonyl-acyl-carrierprotein- + ddcaACP => CO2 + ACP + 3omrsACP in the cytosol. ijo1366_ECOLI_677_3OAS140, no gene assigned.
- ATP + ACP + Hexadecenoate (n-C16:1) => PPi + AMP + Cis-hexadec-9-enoyl-[acyl-carrier protein] (n-C16:1) in the cytosol. ijo1366_ECOLI_330_AACPS4, no gene assigned.
- 1-hexadec-9-enoyl-sn-glycerol 3-phosphate + Cis-hexadec-9-enoyl-[acyl-carrier protein] (n-C16:1) => ACP + 1,2-dihexadec-9-enoyl-sn-glycerol 3-phosphate in the cytosol. ijo1366_ECOLI_56_AGPAT161, no gene assigned.
- CTP + H+ + 1,2-dihexadec-9-enoyl-sn-glycerol 3-phosphate => PPi + CDP-1,2-dihexadec-9-enoylglycerol in the cytosol. ijo1366_ECOLI_645_DASYN161, no gene assigned.
- L-Serine + CDP-1,2-dihexadec-9-enoylglycerol => CMP + H+ + Phosphatidylserine (dihexadec-9-enoyl, n-C16:1) in the cytosol. ijo1366_ECOLI_598_PSSA161, no gene assigned.
- H+ + Phosphatidylserine (dihexadec-9-enoyl, n-C16:1) => CO2 + Phosphatidylethanolamine (dihexadec-9enoyl, n-C16:1) in the cytosol. ijo1366_ECOLI_929_PSD161, no gene assigned.
- Glycerol-3-phosphate + Cis-hexadec-9-enoyl-[acyl-carrier protein] (n-C16:1) => 1-hexadec-9-enoyl-sn-glycerol 3-phosphate + ACP in the cytosol. ijo1366_ECOLI_836_G3PAT161, no gene assigned.
- NADPH + H+ + 3omrsACP <=> NADP + 3hmrsACP in the cytosol. ijo1366_ECOLI_233_3OAR140, no gene assigned.
- 3hmrsACP => H2O + tmrs2eACP in the cytosol. ijo1366_ECOLI_204_3HAD140, no gene assigned.
- NADH + H+ + tmrs2eACP => NAD + myrsACP in the cytosol. ijo1366_ECOLI_902_EAR140x, no gene assigned.
- myrsACP + KDO(2)-lipid IV(A) with palmitoleoyl => ACP + Cold adapted KDO(2)-lipid (A) in the cytosol. ijo1366_ECOLI_1063_EDTXS4, no gene assigned.
- myrsACP + kdo2lipid4L => ACP + lipa in the cytosol. ijo1366_ECOLI_1062_EDTXS2, no gene assigned.
- H+ + Malonyl-acyl-carrierprotein- + myrsACP => CO2 + ACP + 3opalmACP in the cytosol. ijo1366_ECOLI_881_3OAS160, no gene assigned.
- NADPH + H+ + 3opalmACP <=> NADP + 3hpalmACP in the cytosol. ijo1366_ECOLI_238_3OAR160, no gene assigned.
- 3hpalmACP => H2O + tpalm2eACP in the cytosol. ijo1366_ECOLI_213_3HAD160, no gene assigned.
- NADPH + H+ + tpalm2eACP => NADP + palmACP in the cytosol. ijo1366_ECOLI_918_EAR160y, no gene assigned.
- 1-hexadecanoyl-sn-glycerol 3-phosphate + palmACP => ACP + 1,2-dihexadecanoyl-sn-glycerol 3-phosphate in the cytosol. ijo1366_ECOLI_57_AGPAT160, no gene assigned.
- CTP + H+ + 1,2-dihexadecanoyl-sn-glycerol 3-phosphate => PPi + CDP-1,2-dihexadecanoylglycerol in the cytosol. ijo1366_ECOLI_644_DASYN160, no gene assigned.
- H2O + 1,2-dihexadecanoyl-sn-glycerol 3-phosphate => 1,2-Diacyl-sn-glycerol (dihexadecanoyl, n-C16:0) + Phosphate in the cytosol. ijo1366_ECOLI_988_PAPA160, no gene assigned.
- H+ + Malonyl-acyl-carrierprotein- + palmACP => 3-Oxooctadecanoyl-[acyl-carrier protein] + CO2 + ACP in the cytosol. ijo1366_ECOLI_883_3OAS180, no gene assigned.
- Glycerol-3-phosphate + palmACP => 1-hexadecanoyl-sn-glycerol 3-phosphate + ACP in the cytosol. ijo1366_ECOLI_842_G3PAT160, no gene assigned.
- NADPH + H+ + tmrs2eACP => NADP + myrsACP in the cytosol. ijo1366_ECOLI_915_EAR140y, no gene assigned.
- 3hmrsACP + u3hga => H+ + ACP + u23ga in the cytosol. ijo1366_ECOLI_205_U23GAAT, no gene assigned.
- u23ga + lipidX => udp + H+ + lipidAds in the cytosol. ijo1366_ECOLI_1074_LPADSS, no gene assigned.
- ATP + lipidAds => ADP + H+ + 2,3,2'3'-Tetrakis(beta-hydroxymyristoyl)-D-glucosaminyl-1,6-beta-D-glucosamine 1,4'-bisphosphate in the cytosol. ijo1366_ECOLI_537_TDSK, no gene assigned.
- ckdo + 2,3,2'3'-Tetrakis(beta-hydroxymyristoyl)-D-glucosaminyl-1,6-beta-D-glucosamine 1,4'-bisphosphate => CMP + H+ + kdolipid4 in the cytosol. ijo1366_ECOLI_627_MOAT, no gene assigned.
- kdolipid4 + ckdo => CMP + H+ + kdo2lipid4 in the cytosol. ijo1366_ECOLI_626_MOAT2, no gene assigned.
- H2O + u23ga => 2 H+ + ump + lipidX in the cytosol. ijo1366_ECOLI_1029_USHD, no gene assigned.
- H+ + Malonyl-acyl-carrierprotein- + ocACP => CO2 + ACP + 3-oxodecanoyl-acp in the cytosol. ijo1366_ECOLI_882_3OAS100, no gene assigned.
- NADPH + H+ + 3-oxodecanoyl-acp <=> NADP + (R)-3-Hydroxydecanoyl-[acyl-carrier protein] in the cytosol. ijo1366_ECOLI_229_3OAR100, no gene assigned.
- (R)-3-Hydroxydecanoyl-[acyl-carrier protein] => H2O + tdec2eACP in the cytosol. ijo1366_ECOLI_198_3HAD100, no gene assigned.
- NADPH + H+ + tdec2eACP => NADP + Decanoyl-ACP in the cytosol. ijo1366_ECOLI_913_EAR100y, no gene assigned.
- H+ + Malonyl-acyl-carrierprotein- + Decanoyl-ACP => CO2 + ACP + 3oddecACP in the cytosol. ijo1366_ECOLI_667_3OAS120, no gene assigned.
- NADPH + H+ + 3oddecACP <=> NADP + 3hddecACP in the cytosol. ijo1366_ECOLI_228_3OAR120, no gene assigned.
- 3hddecACP => H2O + tddec2eACP in the cytosol. ijo1366_ECOLI_197_3HAD120, no gene assigned.
- NADPH + H+ + tddec2eACP => NADP + ddcaACP in the cytosol. ijo1366_ECOLI_912_EAR120y, no gene assigned.
- NADH + H+ + tddec2eACP => NAD + ddcaACP in the cytosol. ijo1366_ECOLI_899_EAR120x, no gene assigned.
- tdec2eACP <=> Cis-dec-3-enoyl-[acyl-carrier protein] (n-C10:1) in the cytosol. ijo1366_ECOLI_1151_T2DECAI, no gene assigned.
- H+ + Malonyl-acyl-carrierprotein- + Cis-dec-3-enoyl-[acyl-carrier protein] (n-C10:1) => 3-oxo-cis-dodec-5-enoyl-[acyl-carrier protein] + CO2 + ACP in the cytosol. ijo1366_ECOLI_590_3OAS121, no gene assigned.
- 3-oxo-cis-dodec-5-enoyl-[acyl-carrier protein] + NADPH + H+ => (R)-3-hydroxy-cis-dodec-5-enoyl-[acyl-carrier protein] + NADP in the cytosol. ijo1366_ECOLI_222_3OAR121, no gene assigned.
- (R)-3-hydroxy-cis-dodec-5-enoyl-[acyl-carrier protein] => H2O + Trans-3-cis-5-dodecenoyl-[acyl-carrier protein] in the cytosol. ijo1366_ECOLI_188_3HAD121, no gene assigned.
- NADPH + H+ + Trans-3-cis-5-dodecenoyl-[acyl-carrier protein] => NADP + Cis-dodec-5-enoyl-[acyl-carrier protein] (n-C12:1) in the cytosol. ijo1366_ECOLI_909_EAR121y, no gene assigned.
- H+ + Malonyl-acyl-carrierprotein- + Cis-dodec-5-enoyl-[acyl-carrier protein] (n-C12:1) => 3-oxo-cis-myristol-7-eoyl-[acyl-carrier protein] + CO2 + ACP in the cytosol. ijo1366_ECOLI_589_3OAS141, no gene assigned.
- 3-oxo-cis-myristol-7-eoyl-[acyl-carrier protein] + NADPH + H+ => (R)-3-hydroxy-cis-myristol-7-eoyl-[acyl-carrier protein] + NADP in the cytosol. ijo1366_ECOLI_223_3OAR141, no gene assigned.
- (R)-3-hydroxy-cis-myristol-7-eoyl-[acyl-carrier protein] => H2O + Trans-3-cis-7-myristoleoyl-[acyl-carrier protein] in the cytosol. ijo1366_ECOLI_190_3HAD141, no gene assigned.
- NADH + H+ + Trans-3-cis-7-myristoleoyl-[acyl-carrier protein] => NAD + Cis-tetradec-7-enoyl-[acyl-carrier protein] (n-C14:1) in the cytosol. ijo1366_ECOLI_897_EAR141x, no gene assigned.
- H+ + Malonyl-acyl-carrierprotein- + Cis-tetradec-7-enoyl-[acyl-carrier protein] (n-C14:1) => 3-oxo-cis-palm-9-eoyl-[acyl-carrier protein] + CO2 + ACP in the cytosol. ijo1366_ECOLI_884_3OAS161, no gene assigned.
- 3-oxo-cis-palm-9-eoyl-[acyl-carrier protein] + NADPH + H+ => (R)-3-hydroxy-cis-palm-9-eoyl-[acyl-carrier protein] + NADP in the cytosol. ijo1366_ECOLI_224_3OAR161, no gene assigned.
- (R)-3-hydroxy-cis-palm-9-eoyl-[acyl-carrier protein] => H2O + Trans-3-cis-9-palmitoleoyl-[acyl-carrier protein] in the cytosol. ijo1366_ECOLI_191_3HAD161, no gene assigned.
- NADH + H+ + Trans-3-cis-9-palmitoleoyl-[acyl-carrier protein] => NAD + Cis-hexadec-9-enoyl-[acyl-carrier protein] (n-C16:1) in the cytosol. ijo1366_ECOLI_898_EAR161x, no gene assigned.
- Acetyl-CoA + H+ + Malonyl-acyl-carrierprotein- => CoA + CO2 + actACP in the cytosol. ijo1366_ECOLI_301_KAS15, no gene assigned.
- NADPH + H+ + actACP <=> NADP + 3haACP in the cytosol. ijo1366_ECOLI_338_3OAR40, no gene assigned.
- 3haACP => H2O + but2eACP in the cytosol. ijo1366_ECOLI_185_3HAD40, no gene assigned.
- NADH + H+ + but2eACP => NAD + Butyryl-ACP in the cytosol. ijo1366_ECOLI_583_EAR40x, no gene assigned.
- H+ + Malonyl-acyl-carrierprotein- + Butyryl-ACP => CO2 + ACP + 3-Oxohexanoyl-[acp] in the cytosol. ijo1366_ECOLI_585_3OAS60, no gene assigned.
- NADPH + H+ + 3-Oxohexanoyl-[acp] <=> NADP + 3hhexACP in the cytosol. ijo1366_ECOLI_232_3OAR60, no gene assigned.
- 3hhexACP => H2O + thex2eACP in the cytosol. ijo1366_ECOLI_203_3HAD60, no gene assigned.
- NADPH + H+ + thex2eACP => NADP + Hexanoyl-ACP in the cytosol. ijo1366_ECOLI_914_EAR60y, no gene assigned.
- H+ + Malonyl-acyl-carrierprotein- + Hexanoyl-ACP => CO2 + ACP + 3-oxooctanoyl-acp in the cytosol. ijo1366_ECOLI_874_3OAS80, no gene assigned.
- NADPH + H+ + 3-oxooctanoyl-acp <=> NADP + 3hoctACP in the cytosol. ijo1366_ECOLI_235_3OAR80, no gene assigned.
- 3hoctACP => H2O + toct2eACP in the cytosol. ijo1366_ECOLI_210_3HAD80, no gene assigned.
- NADH + H+ + toct2eACP => NAD + ocACP in the cytosol. ijo1366_ECOLI_903_EAR80x, no gene assigned.
- H+ + Malonyl-acyl-carrierprotein- + Glutaryl-[acyl-carrier protein] methyl ester => CO2 + ACP + 3-Oxo-pimeloyl-[acyl-carrier protein] methyl ester in the cytosol. 3-Oxo-pimeloyl-[ACP] methyl ester synthase, no gene assigned.
- NADPH + H+ + 3-Oxo-pimeloyl-[acyl-carrier protein] methyl ester => NADP + 3-Hydroxypimeloyl-[acyl-carrier protein] methyl ester in the cytosol. 3-Oxo-pimeloyl-[ACP] methyl ester reductase, no gene assigned.
- 3-Hydroxypimeloyl-[acyl-carrier protein] methyl ester => H2O + Enoylpimeloyl-[acyl-carrier protein] methyl ester in the cytosol. 3-Oxo-pimeloyl-[ACP] methyl ester dehydratase, no gene assigned.
- NADPH + H+ + Enoylpimeloyl-[acyl-carrier protein] methyl ester => NADP + Pimeloyl-[acyl-carrier protein] methyl ester in the cytosol. Enoylpimeloyl-[ACP] methyl ester reductase, no gene assigned.
- H2O + Pimeloyl-[acyl-carrier protein] methyl ester => meoh + Pimeloyl-[acyl-carrier protein] in the cytosol. Pimeloyl-[ACP] methyl ester esterase, no gene assigned.
- L-Alanine + Pimeloyl-[acyl-carrier protein] => CO2 + ACP + 8aonn in the cytosol. 8-amino-7-oxononanoate synthase, no gene assigned.
- S-Adenosyl-L-methionine + 8aonn <=> dann + amob in the cytosol. ijo1366_ECOLI_281_AMAOTr, no gene assigned.
- ATP + CO2 + dann => ADP + Phosphate + 3 H+ + dtbt in the cytosol. ijo1366_ECOLI_453_DBTS, no gene assigned.
- [2Fe-2S] iron-sulfur cluster + S-Adenosyl-L-methionine + dtbt => [2Fe-1S] desulfurated iron-sulfur cluster + L-Methionine + H+ + btn + dad-5 in the cytosol. Biotin synthase, no gene assigned.
- H2O + ATP + L-Methionine => Phosphate + PPi + S-Adenosyl-L-methionine in the cytosol. ijo1366_ECOLI_526_METAT, no gene assigned.
- S-Adenosyl-L-methionine + Homocysteine => S-Adenosyl-homocysteine + L-Methionine + H+ in the cytosol. ijo1366_ECOLI_397_HCYSMT, no gene assigned.
- H2O + S-Adenosyl-homocysteine => Adenine + rhcys in the cytosol. ijo1366_ECOLI_360_AHCYSNS, no gene assigned.
- S-Adenosyl-L-methionine + H+ + dms <=> S-Adenosyl-homocysteine + Trimethylsulfonium in the cytosol. S-Adenosyl-L-methionine:dimethyl-sulfide S-methyltransferase, no gene assigned.
- H2O2 + L-Methionine => H2O + metsox-R-L in the cytosol. ECOLI_1041_METOX2s, no gene assigned.
- 2 S-Adenosyl-L-methionine + UroporphyrinogenIII => 2 S-Adenosyl-homocysteine + H+ + dscl in the cytosol. ijo1366_ECOLI_11_UPP3MT, no gene assigned.
- NAD + dscl => NADH + H+ + scl in the cytosol. ijo1366_ECOLI_710_SHCHD2, no gene assigned.
- Fe2+ + scl => 3 H+ + Siroheme in the cytosol. ijo1366_ECOLI_755_SHCHF, no gene assigned.
- NADPH + S-Adenosyl-L-methionine + L-Tyrosine => NADP + L-Methionine + H+ + 4crsol + dad-5 + dhgly in the cytosol. Tyrosine lyase, no gene assigned.
- NADPH + O2 + H+ + 4crsol <=> H2O + NADP + 4-Methylcatechol in the cytosol. 4-Cresol,NADPH:oxogen oxidoreductase (2-hydroxylating), no gene assigned.
- H2O + dad-5 => 5'-deoxyribose + Adenine in the cytosol. ijo1366_ECOLI_663_5DOAN, no gene assigned.
- ATP + NADPH + H+ + dxyl5p + dhgly + IscS with bound sulfur => 2 H2O + NADP + CO2 + PPi + AMP + 4mpetz + IscS sulfur acceptor protein in the cytosol. Thiazole phosphate synthesis, no gene assigned.
- H+ + 4mpetz + 2mahmp => PPi + thmmp in the cytosol. ijo1366_ECOLI_152_TMPPP, no gene assigned.
- ATP + thmmp => ADP + TPP in the cytosol. ijo1366_ECOLI_564_TMPK, no gene assigned.
- TPP + D-Xylulose5-phosphate <=> H+ + Glyceraldehyde3-phosphate + 2-(1,2-Dihydroxyethyl)-TPP in the cytosol. D-xylulose-5-phosphate:thiamin diphosphate, no gene assigned.
- L-Cysteine + IscS sulfur acceptor protein => L-Alanine + IscS with bound sulfur in the cytosol. ISC Cysteine desulfuration, no gene assigned.
- L-Alanine <=> D-Alanine in the cytosol. ijo1366_ECOLI_385_ALAR, no gene assigned.
- Pyridoxal phosphate + D-Alanine => Pyruvate + pyam5p in the cytosol. ijo1366_ECOLI_380_ALATA_D2, no gene assigned.
- Pyruvate + H+ + DL-Glyceraldehyde 3-phosphate => CO2 + dxyl5p in the cytosol. ijo1366_ECOLI_776_DXPS, no gene assigned.
- NADPH + H+ + dxyl5p => NADP + 2me4p in the cytosol. ijo1366_ECOLI_724_DXPRIi, no gene assigned.
- CTP + H+ + 2me4p => PPi + 4c2me in the cytosol. ijo1366_ECOLI_156_MEPCT, no gene assigned.
- ATP + 4c2me => 2-phospho-4-(cytidine 5'-diphospho)-2-C-methyl-D-erythritol + ADP + H+ in the cytosol. ijo1366_ECOLI_252_CDPMEK, no gene assigned.
- 2-phospho-4-(cytidine 5'-diphospho)-2-C-methyl-D-erythritol => CMP + 2mecdp in the cytosol. ijo1366_ECOLI_171_MECDPS, no gene assigned.
- H+ + 2 flxr + 2mecdp => H2O + 2 flxso + h2mb4p in the cytosol. 2C-methyl-D-erythritol 2,4 cyclodiphosphate dehydratase, no gene assigned.
- NADPH + 2 flxso => NADP + H+ + 2 flxr in the cytosol. Flavodoxin reductase (NADPH), no gene assigned.
- CTP + 2 H+ + 2 flxr => H2O + dCTP + 2 flxso in the cytosol. Ribonucleoside-triphosphate reductase (CTP) (flavodoxin), no gene assigned.
- ATP + dcdp <=> ADP + dCTP in the cytosol. ijo1366_ECOLI_467_NDPK7, no gene assigned.
- GTP + flxr => H2O + dGTP + flxso in the cytosol. ECOLI_759_RNTR2c, no gene assigned.
- H2O + dGTP => PPi + H+ + dgmp in the cytosol. ijo1366_ECOLI_684_NTPP1, no gene assigned.
- H2O + dGTP => Deoxyguanosine + C03279 in the cytosol. ECOLI_685_NTPTP1, no gene assigned.
- NAD + 4-(Phosphonooxy)-threonine + dxyl5p => 2 H2O + NADH + Phosphate + CO2 + H+ + pdx5p in the cytosol. ijo1366_ECOLI_725_PDX5PS, no gene assigned.
- O2 + pdx5p => Pyridoxal phosphate + H2O2 in the cytosol. ijo1366_ECOLI_1112_PDX5POi, no gene assigned.
- H2O + Pyridoxal phosphate => Phosphate + pydx in the cytosol. ijo1366_ECOLI_1013_PYDXPP, no gene assigned.
- ATP + pydx => ADP + Pyridoxal phosphate + H+ in the cytosol. ijo1366_ECOLI_550_PYDXK, no gene assigned.
- Pyruvate + aspsa => 2 H2O + H+ + 23dhdp in the cytosol. ijo1366_ECOLI_445_DHDPS, no gene assigned.
- Pyruvate + H+ + 2-Oxobutyrate => CO2 + 2ahbut in the cytosol. ijo1366_ECOLI_159_ACHBS, no gene assigned.
- NADPH + H+ + 2ahbut <=> NADP + 23dhmp in the cytosol. ijo1366_ECOLI_123_KARA2, no gene assigned.
- 23dhmp => H2O + 3mop in the cytosol. ijo1366_ECOLI_71_DHAD2, no gene assigned.
- L-Valine + 3mop <=> 3mob + L-Isoleucine in the cytosol. Valine:(S)-3-methyl-2-oxopentanoate aminotransferase, no gene assigned.
- H2O + NADP + L-Valine <=> NADPH + NH3 + H+ + 3mob in the cytosol. L-valine:NADP+ oxidoreductase (deaminating), no gene assigned.
- H2O + Acetyl-CoA + 3mob => CoA + H+ + 3c3hmp in the cytosol. ijo1366_ECOLI_219_IPPS, no gene assigned.
- H2O + 2ippm <=> 3c3hmp in the cytosol. ijo1366_ECOLI_150_IPPMIb, no gene assigned.
- L-Alanine + 3mob => Pyruvate + L-Valine in the cytosol. ECOLI_220_VPAMT, no gene assigned.
- micit <=> Pyruvate + Succinate in the cytosol. ijo1366_ECOLI_1095_MCITL2, no gene assigned.
- Pyruvate + ITP <=> Phosphoenolpyruvate + IDP in the cytosol. ITP:pyruvate O2-phosphotransferase, no gene assigned.
- Phosphoenolpyruvate + skm5p <=> Phosphate + 3psme in the cytosol. ijo1366_ECOLI_1118_PSCVT, no gene assigned.
- 3psme => Phosphate + chor in the cytosol. ijo1366_ECOLI_244_CHORS, no gene assigned.
- chor => pphn in the cytosol. ijo1366_ECOLI_619_CHORM, no gene assigned.
- NAD + pphn => NADH + CO2 + p-hydroxyphenylpyruvate in the cytosol. ijo1366_ECOLI_1102_PPND, no gene assigned.
- chor => Pyruvate + 4hbz in the cytosol. ijo1366_ECOLI_617_CHRPL, no gene assigned.
- H2O + CO2 + Phosphoenolpyruvate => Phosphate + Oxaloacetate + H+ in the cytosol. ijo1366_ECOLI_631_PPC, no gene assigned.
- H2O + NADP + L-Aspartate <=> NADPH + NH3 + Oxaloacetate + H+ in the cytosol. L-aspartate:NADP+ oxidoreductase (deaminating), no gene assigned.
- Oxaloacetate <=> enol-Oxaloacetate in the cytosol. Oxaloacetate keto-enol-isomerase, no gene assigned.
- 2pg <=> H2O + Phosphoenolpyruvate in the cytosol. ijo1366_ECOLI_173_ENO, no gene assigned.
- H2O + Phosphoenolpyruvate + D-Erythrose4-phosphate => Phosphate + 2dda7p in the cytosol. ijo1366_ECOLI_727_DDPA, no gene assigned.
- 2dda7p => Phosphate + 3dhq in the cytosol. ijo1366_ECOLI_126_DHQS, no gene assigned.
- NAD + quin <=> NADH + 2 H+ + 3dhq in the cytosol. Quinate dehydrogenase, no gene assigned.
- 3dhq => H2O + 3dhsk in the cytosol. ijo1366_ECOLI_183_DHQTi, no gene assigned.
- NADPH + H+ + 3dhsk <=> NADP + skm in the cytosol. ijo1366_ECOLI_184_SHK3Dr, no gene assigned.
- ATP + skm => ADP + H+ + skm5p in the cytosol. ijo1366_ECOLI_561_SHKK, no gene assigned.
- H2O + Phosphoenolpyruvate + ara5p => Phosphate + kdo8p in the cytosol. ijo1366_ECOLI_419_KDOPS, no gene assigned.
- H2O + kdo8p => Phosphate + KDO in the cytosol. ijo1366_ECOLI_950_KDOPP, no gene assigned.
- CTP + KDO => PPi + ckdo in the cytosol. ijo1366_ECOLI_650_KDOCT2, no gene assigned.
- CoA + ITP + Itaconate <=> Phosphate + IDP + Itaconyl-CoA in the cytosol. Itaconate:CoA ligase (IDP-forming), no gene assigned.
- AMP + ITP <=> ADP + IDP in the cytosol. ijo1366_ECOLI_403_ADK4, no gene assigned.
- H2O + ADP <=> NH3 + IDP in the cytosol. ADP aminohydrolase, no gene assigned.
- O2 + 2-Oxoglutarate + 5-Formyluracil <=> CO2 + Succinate + Uracil 5-carboxylate in the cytosol. 5-formyluracil,2-oxoglutarate:oxygen oxidoreductase, no gene assigned.
- O2 + 2-Oxoglutarate + thym <=> CO2 + Succinate + 5-Hydroxymethyluracil in the cytosol. Thymine,2-oxoglutarate:oxygen oxidoreductase (7-hydroxylating), no gene assigned.
- 2dhp <=> Formaldehyde + 3mob in the cytosol. 2-Hydroxy-2-isopropylbutanedioate formaldehyde-lyase, no gene assigned.
- H2O + O2 + Methanamine <=> NH3 + H2O2 + Formaldehyde in the cytosol. methylamine:oxygen oxidoreductase (deaminating) (copper-containing), no gene assigned.
- H2O + O2 + pyam5p => Pyridoxal phosphate + H2O2 + NH3 in the cytosol. ijo1366_ECOLI_978_PYAM5PO, no gene assigned.
- ATP + 2 D-Alanine <=> ADP + Phosphate + H+ + alaala in the cytosol. ijo1366_ECOLI_5_ALAALAr, no gene assigned.
- ATP + alaala + ugmd => ADP + Phosphate + H+ + UDP-N-acetylmuramoyl-L-Ala-D-gamma-Glu-6-carboxy-L-Lys-(D-Ala)2 in the cytosol. ijo1366_ECOLI_386_UGMDDS, no gene assigned.
- ATP + L-Alanine + uamr => ADP + Phosphate + H+ + uama in the cytosol. ijo1366_ECOLI_382_UAMAS, no gene assigned.
- ATP + glu-D + uama => ADP + Phosphate + H+ + uamag in the cytosol. ijo1366_ECOLI_500_UAMAGS, no gene assigned.
- ATP + 26dap-M + uamag => ADP + Phosphate + H+ + ugmd in the cytosol. ijo1366_ECOLI_79_UAAGDS, no gene assigned.
- NADH + IscS with bound sulfur + MoaD Protein with bound AMP => NAD + AMP + IscS sulfur acceptor protein + MoaD Protein with thiocarboxylate in the cytosol. MoaD sulfuration (nadh, assumed), no gene assigned.
- Cyclic pyranopterin monophosphate; C18239 + cu2 + 2 MoaD Protein with thiocarboxylate => 5 H+ + 2 MoaD Protein with carboxylate + Molybdopterin; C05924 in the cytosol. Molybdopterin synthase, no gene assigned.
- ATP + H+ + MoaD Protein with carboxylate => PPi + MoaD Protein with bound AMP in the cytosol. Molybdopterin synthase sulfurylase, no gene assigned.
- ATP + H+ + Molybdopterin; C05924 => PPi + Adenylated molybdopterin in the cytosol. Molybdopterin adenylyltransferase, no gene assigned.
- 2 H+ + Molybdate + Adenylated molybdopterin => H2O + AMP + cu2 + Molybdenum cofactor; C18237 in the cytosol. Molybdenum cofactor synthase, no gene assigned.
- CTP + H+ + Molybdenum cofactor; C18237 => PPi + Molybdopterin cytosine dinucleotide in the cytosol. Molybdopterin cytidine dinucleotide synthase, no gene assigned.
- Molybdenum cofactor; C18237 + Adenylated molybdopterin => AMP + Bis-molybdenum cofactor + cu2 in the cytosol. Bis-molybdenum cofactor synthase, no gene assigned.
- GTP + H+ + Bis-molybdenum cofactor => PPi + Bis-molybdopterin mono-guanine dinucleotide in the cytosol. Bis-molybdopterin guanine dinucleotide synthase (single GDP), no gene assigned.
- GTP + H+ + Bis-molybdopterin mono-guanine dinucleotide => PPi + Bis-molybdopterin guanine dinucleotide in the cytosol. Bis-molybdopterin guanine dinucleotide synthase, no gene assigned.
- 2 Fe2+ + fadh2 + 2 IscS with bound sulfur + IscU scaffold protein => FAD + 6 H+ + 2 IscS sulfur acceptor protein + IscU with bound [2Fe-2S] cluster in the cytosol. ISC [2Fe-2S] Synthesis, no gene assigned.
- 4 H+ + IscU with bound [2Fe-2S] cluster => [2Fe-2S] iron-sulfur cluster + IscU scaffold protein in the cytosol. ISC [2Fe-2S] Transfer, no gene assigned.
- 2 Fe2+ + fadh2 + 2 IscS with bound sulfur + IscU with bound [2Fe-2S] cluster => FAD + 6 H+ + 2 IscS sulfur acceptor protein + IscU with two bound [2Fe-2S] clusters in the cytosol. ISC [2Fe-2S] Synthesis II, no gene assigned.
- 2 H+ + fadh2 + IscU with two bound [2Fe-2S] clusters => FAD + IscU with bound [4Fe-4S] cluster in the cytosol. ISC [4Fe-4S] Reduction, no gene assigned.
- 4 H+ + IscU with bound [4Fe-4S] cluster => [4Fe-4S] iron-sulfur cluster + IscU scaffold protein in the cytosol. ISC [4Fe-4S] Transfer, no gene assigned.
- 2 [4Fe-4S] iron-sulfur cluster + 2 H+ + 2 no => 2 [3Fe-4S] damaged iron-sulfur cluster + H2O + n2o + 2 fe3 in the cytosol. Iron-sulfur cluster damage (nitrous oxide, spontaneous), no gene assigned.
- S-Adenosyl-L-methionine + S + dtbt => L-Methionine + H+ + btn + dad-5 in the cytosol. ECOLI_395_BTS4, no gene assigned.
- S-Adenosyl-L-methionine + Malonyl-CoA => S-Adenosyl-homocysteine + Malonyl-CoA methyl ester in the cytosol. Malonyl-CoA methyltransferase, no gene assigned.
- H+ + Malonyl-acyl-carrierprotein- + Malonyl-CoA methyl ester => CoA + CO2 + 3-Oxo-glutaryl-[acyl-carrier protein] methyl ester in the cytosol. 3-Oxo-glutaryl-[ACP] methyl ester synthase, no gene assigned.
- NADPH + H+ + 3-Oxo-glutaryl-[acyl-carrier protein] methyl ester => NADP + 3-Hydroxyglutaryl-[acyl-carrier protein] methyl ester in the cytosol. 3-Oxo-glutaryl-[ACP] methyl ester reductase, no gene assigned.
- 3-Hydroxyglutaryl-[acyl-carrier protein] methyl ester => H2O + Enoylglutaryl-[acyl-carrier protein] methyl ester in the cytosol. 3-Oxo-glutaryl-[ACP] methyl ester dehydratase, no gene assigned.
- NADPH + H+ + Enoylglutaryl-[acyl-carrier protein] methyl ester => NADP + Glutaryl-[acyl-carrier protein] methyl ester in the cytosol. Enoylglutaryl-[ACP] methyl ester reductase, no gene assigned.
- H2O + u3aga => Acetate + u3hga in the cytosol. ijo1366_ECOLI_1030_UHGADA, no gene assigned.
- H2O + N-Acetyl-9-O-acetylneuraminate <=> Acetate + acnam in the cytosol. N-Acetyl-9-O-acetylneuraminate 9-O-acetylhydrolase, no gene assigned.
- Acetyl-CoA + acnam <=> CoA + N-Acetyl-9-O-acetylneuraminate in the cytosol. Acetyl-CoA:N-acetylneuraminate 9-O-acetyltransferase, no gene assigned.
- Acetyl-CoA + hxa => Acetate + hxcoa in the cytosol. ijo1366_ECOLI_303_HXCT, no gene assigned.
- Acetyl-CoA + Glycine <=> CoA + 2aobut in the cytosol. ijo1366_ECOLI_300_GLYAT, no gene assigned.
- H2O + 2-Hydroxy-5-methyl-cis,cis-muconic semialdehyde <=> for + 2-Oxohex-trans-4-enoate in the cytosol. 2-Hydroxy-5-methyl-cis,cis-muconic semialdehyde formylhydrolase, no gene assigned.
- ATP + for + gar => ADP + Phosphate + H+ + fgam in the cytosol. ijo1366_ECOLI_487_GART, no gene assigned.
- ATP + L-Glutamate + NH3 => ADP + Phosphate + L-Glutamine + H+ in the cytosol. ijo1366_ECOLI_502_GLNS, no gene assigned.
- H2O + ATP + L-Aspartate + L-Glutamine => PPi + AMP + L-Glutamate + H+ + L-Asparagine in the cytosol. ijo1366_ECOLI_433_ASNS1, no gene assigned.
- ATP + L-Glutamate + dhpt => ADP + Phosphate + H+ + dhf in the cytosol. ijo1366_ECOLI_471_DHFS, no gene assigned.
- L-Glutamate + 4mop => 2-Oxoglutarate + L-Leucine in the cytosol. ijo1366_ECOLI_257_LEUTAi, no gene assigned.
- NAD + CoA + 2-Oxoglutarate => NADH + CO2 + Succinyl-CoA in the cytosol. ijo1366_ECOLI_367_AKGDH, no gene assigned.
- NADP + CoA + 2-Oxoglutarate <=> NADPH + CO2 + H+ + Succinyl-CoA in the cytosol. 2-Oxoglutarate:NADP+ 2-oxidoreductase (CoA-succinylating), no gene assigned.
- L-Arginine + Succinyl-CoA => CoA + H+ + N2-Succinyl-L-arginine in the cytosol. ijo1366_ECOLI_425_AST, no gene assigned.
- O2 + 2-Oxoglutarate + Deoxyuridine => CO2 + Succinate + uri in the cytosol. 2-Deoxyuridine,2-oxoglutarate:oxygen oxidoreductase, no gene assigned.
- 2-Oxoglutarate + 4abut => L-Glutamate + 4-Oxobutanoate in the cytosol. ijo1366_ECOLI_246_ABTA, no gene assigned.
- L-Glutamate + ohpb <=> 2-Oxoglutarate + 4-(Phosphonooxy)-threonine in the cytosol. ijo1366_ECOLI_824_OHPBAT, no gene assigned.
- H2O + NADP + L-Glutamate <=> NADPH + 2-Oxoglutarate + H+ + NH3 in the cytosol. ijo1366_ECOLI_822_GLUDy, no gene assigned.
- NADP + icit <=> NADPH + CO2 + 2-Oxoglutarate in the cytosol. ijo1366_ECOLI_1057_ICDHyr, no gene assigned.
- NAD + 4-(Phosphonooxy)-threonine <=> NADH + CO2 + H+ + 3-Amino-2-oxopropyl phosphate in the cytosol. 4-(phosphonooxy)threonine:NAD oxidoreductase, no gene assigned.
- L-Glutamate + imacp => 2-Oxoglutarate + hisp in the cytosol. ijo1366_ECOLI_823_HSTPT, no gene assigned.
- H2O + hisp => Phosphate + histd in the cytosol. ijo1366_ECOLI_937_HISTP, no gene assigned.
- H2O + NAD + 4-Oxobutanoate => NADH + Succinate + 2 H+ in the cytosol. ijo1366_ECOLI_970_SSALx, no gene assigned.
- H2O + L-Asparagine => L-Aspartate + NH3 in the cytosol. ijo1366_ECOLI_429_ASNN, no gene assigned.
- L-Aspartate + mql7 => H+ + Menaquinol + iasp in the cytosol. ijo1366_ECOLI_441_ASPO4, no gene assigned.
- Glycerone-phosphate + iasp => 2 H2O + Phosphate + quln in the cytosol. ijo1366_ECOLI_688_QULNS, no gene assigned.
- 2 H+ + PRPP + quln => CO2 + PPi + Nicotinate ribonucleotide in the cytosol. ijo1366_ECOLI_33_NNDPR, no gene assigned.
- ATP + H+ + Nicotinate ribonucleotide <=> PPi + dnad in the cytosol. ijo1366_ECOLI_519_NNATr, no gene assigned.
- ATP + dnad + NH3 => NAD + PPi + AMP + H+ in the cytosol. ijo1366_ECOLI_472_NADS1, no gene assigned.
- GTP + L-Aspartate + imp => Phosphate + gdp + 2 H+ + dcamp in the cytosol. ijo1366_ECOLI_439_ADSS, no gene assigned.
- dcamp <=> AMP + fum in the cytosol. ijo1366_ECOLI_671_ADSL1r, no gene assigned.
- 25aics <=> fum + aicar in the cytosol. ijo1366_ECOLI_73_ADSL2r, no gene assigned.
- 2-Demethylmenaquinol 8 + fum => Succinate + 2dmmq8 in the cytosol. ijo1366_ECOLI_143_FRD3, no gene assigned.
- Glycerol-3-phosphate + 2dmmq8 => 2-Demethylmenaquinol 8 + Glycerone-phosphate in the cytosol. ijo1366_ECOLI_137_G3PD7, no gene assigned.
- Glycerone-phosphate <=> DL-Glyceraldehyde 3-phosphate in the cytosol. ijo1366_ECOLI_689_TPI, no gene assigned.
- ribose-5-phosphate + D-Xylulose5-phosphate <=> DL-Glyceraldehyde 3-phosphate + s7p in the cytosol. Transketolase, no gene assigned.
- D-Tagatose 1,6-biphosphate <=> Glycerone-phosphate + DL-Glyceraldehyde 3-phosphate in the cytosol. ijo1366_ECOLI_1149_TGBPA, no gene assigned.
- rml1p <=> Glycerone-phosphate + lald-L in the cytosol. ijo1366_ECOLI_1135_RMPA, no gene assigned.
- H2O + Glycerone-phosphate <=> Phosphate + dha in the cytosol. Glycerone phosphate phosphohydrolase (alkaline optimum), no gene assigned.
- NADP + 1,2-Propanediol <=> NADPH + H+ + lald-L in the cytosol. Propane-1,2-diol:NADP+ oxidoreductase, no gene assigned.
- s7p => gmhep7p in the cytosol. ijo1366_R05645, no gene assigned.
- NADPH + H+ + 2dmmq8 => 2-Demethylmenaquinol 8 + NADP in the cytosol. ijo1366_ECOLI_140_NADPHQR4, no gene assigned.
- ATP + L-Aspartate + 5aizc => ADP + Phosphate + H+ + 25aics in the cytosol. ijo1366_ECOLI_262_PRASCS, no gene assigned.
- ATP + L-Aspartate <=> ADP + 4-Phospho-L-aspartate in the cytosol. ijo1366_ECOLI_436_ASPK, no gene assigned.
- NADP + Phosphate + aspsa <=> NADPH + H+ + 4-Phospho-L-aspartate in the cytosol. ijo1366_ECOLI_444_ASAD, no gene assigned.
- H2O + L-Glutamine + PRPP => PPi + L-Glutamate + 5-Phosphoribosylamine in the cytosol. ijo1366_ECOLI_818_GLUPRT, no gene assigned.
- L-Glutamine + D-fructose-6-phosphate => L-Glutamate + gam6p in the cytosol. ijo1366_ECOLI_734_GF6PTA, no gene assigned.
- gam1p <=> gam6p in the cytosol. ijo1366_ECOLI_795_PGAMT, no gene assigned.
- H2O + ATP + L-Glutamine + UTP => ADP + Phosphate + L-Glutamate + CTP + 2 H+ in the cytosol. ijo1366_ECOLI_497_CTPS2, no gene assigned.
- CTP + H+ + 1,2-didodecanoyl-sn-glycerol 3-phosphate => PPi + CDP-1,2-didodecanoylglycerol in the cytosol. ijo1366_ECOLI_641_DASYN120, no gene assigned.
- CTP + L-Cysteine + 4-phosphopantothenate => PPi + CMP + H+ + (R)-4'-Phosphopantothenoyl-L-cysteine in the cytosol. ijo1366_ECOLI_259_PPNCL2, no gene assigned.
- H+ + (R)-4'-Phosphopantothenoyl-L-cysteine => CO2 + pan4p in the cytosol. ijo1366_ECOLI_260_PPCDC, no gene assigned.
- ATP + H+ + pan4p => PPi + dpcoa in the cytosol. ijo1366_ECOLI_521_PTPATi, no gene assigned.
- ATP + dpcoa => ADP + CoA + H+ in the cytosol. ijo1366_ECOLI_474_DPCOAK, no gene assigned.
- CTP + H+ + 1,2-ditetradec-7-enoyl-sn-glycerol 3-phosphate => PPi + CDP-1,2-ditetradec-7-enoylglycerol in the cytosol. ijo1366_ECOLI_643_DASYN141, no gene assigned.
- L-Glutamine + phpyr <=> L-Phenylalanine + 2-Oxoglutaramate in the cytosol. L-Glutamine:phenylpyruvate aminotransferase, no gene assigned.
- O2 + L-Phenylalanine + Tetrahydrobiopterin <=> L-Tyrosine + 4a-Hydroxytetrahydrobiopterin in the cytosol. L-phenylalanine,tetrahydrobiopterin:oxygen, no gene assigned.
- 4a-Hydroxytetrahydrobiopterin <=> H2O + Dihydrobiopterin in the cytosol. 4a-hydroxytetrahydrobiopterin hydro-lyase, no gene assigned.